Pantothenate and CoA biosynthesis in Homo sapiens
Subsystem of model (SysBioChalmers/EnzymeConstrained_humanModels), a genome-scale metabolic model of Homo sapiens. It holds 17 reactions and 15 genes.

reaction | equation | compartment | EC | gene rule | PMID
HMR_4500 | apo-[ACP] + CoA → [ACP] + PAP | cytosol | 2.7.8.- | AASDHPPT | 12815048, 4561013
HMR_4715 | ATP + pantetheine → ADP + H+ + phosphopantetheine | mitochondria | 2.7.1.33, 2.7.1.34 | PANK3 or PANK2 or PANK1 or PANK4 | 13163064, 15105273, 15659606
HMR_4734 | ATP + H+ + phosphopantetheine → dephospho-CoA + PPi | mitochondria | 2.7.7.3 | COASY | 11923312, 11994049, 13163064, 15893380
HMR_4058 | ATP + dephospho-CoA → ADP + CoA + H+ | mitochondria | 2.7.1.24 | COASY | 11923312, 11994049, 13163064, 15893380
HMR_4731 | (R)-4-phosphopantothenoyl-cysteine + ADP + H+ ⇌ ATP + N-pantothenoylcysteine | mitochondria | 2.7.1.33 | PANK3 or PANK2 or PANK1 or PANK4 | 10625688, 13630913, 15105273, 15659606, 16040613
HMR_4733 | (R)-4-phosphopantothenoyl-cysteine + H+ → CO2 + phosphopantetheine | mitochondria | 4.1.1.36 | PPCDC | 11923312, 13630913, 15893380, 4459135, 6061681
HMR_7731 | CoA + H2O → dephospho-CoA + Pi | lysosome | 3.1.3.2 | ACP2 | -
HMR_3871 | ATP + dephospho-CoA → ADP + CoA + H+ | cytosol | 2.7.1.24 | COASY | 11923312, 11994049, 13163064, 15893380
HMR_4714 | ATP + pantetheine → ADP + H+ + phosphopantetheine | cytosol | 2.7.1.33, 2.7.1.34 | PANK3 or PANK2 or PANK1 or PANK4 | 13163064, 15105273, 15659606
HMR_4727 | ATP + H+ + phosphopantetheine ⇌ dephospho-CoA + PPi | cytosol | 2.7.7.3 | COASY | 11923312, 11994049, 13163064, 15893380
HMR_4732 | dephospho-CoA + H2O → AMP + 2 H+ + phosphopantetheine | cytosol | 3.6.1.9 | ENPP3 or ENPP1 | 11579996, 11946484
HMR_4716 | H+ + N-pantothenoylcysteine → CO2 + pantetheine | cytosol | 4.1.1.30 | GCDH or SYCE2 | 13163064
HMR_4717 | H2O + pantetheine ⇌ cysteamine + pantothenate | cytosol | 3.5.1.92 | VNN1 or VNN2 | 13163064
HMR_4718 | ATP + pantothenate → ADP + D-4-phosphopantothenate + H+ | cytosol | 2.7.1.33 | PANK3 or PANK2 or PANK1 or PANK4 | 10625688, 11923312, 13630913, 15105273, 15659606, 15893380, 16040613, 17242360, 2995137, 2999132, 4337331, 7084227
HMR_4723 | CTP + cysteine + D-4-phosphopantothenate → (R)-4-phosphopantothenoyl-cysteine + CMP + H+ + PPi | cytosol | 6.3.2.5 | PPCS | 11923312, 12906824, 15893380
HMR_4725 | (R)-4-phosphopantothenoyl-cysteine + H+ → CO2 + phosphopantetheine | cytosol | 4.1.1.36 | PPCDC | 11923312, 13630913, 15893380, 4459135, 6061681
HMR_4730 | (R)-4-phosphopantothenoyl-cysteine + ADP + H+ ⇌ ATP + N-pantothenoylcysteine | cytosol | 2.7.1.33 | PANK3 or PANK2 or PANK1 or PANK4 | 10625688, 13630913, 15105273, 15659606, 16040613

Genes: COASY, AASDHPPT, PANK3, PANK2, PANK1, PANK4, GCDH, SYCE2, VNN1, VNN2, PPCS, PPCDC, ENPP3, ENPP1, ACP2